Organism: Mus musculus
Category: Metabolic
Propagated by homology from PW042777

## Description
A triglyceride (TG, triacylglycerol, TAG, or triacylglyceride) is an ester derived from glycerol and three fatty acids. Triglycerides are the main constituents of body fat in humans and other animals, as well as vegetable fat. They are also present in the blood to enable the bidirectional transference of adipose fat and blood glucose from the liver, and are a major component of human skin oils. (Wikipedia) De novo biosynthesis of triglycerides is also known as the phosphatidic acid pathway, and it is mainly associated with the liver and adipose tissue. All membrane-localized enzymes are coloured dark green in the image. First, dihydroxyacetone phosphate (or glycerone phosphate) from glycolysis is used by the cytosolic enzyme glycerol-3-phosphate dehydrogenase [NAD(+)] to synthesize sn-glycerol 3-phosphate. Second, the mitochondrial outer membrane enzyme glycerol-3-phosphate acyltransferase esterifies an acyl-group to the sn-1 position of sn-glycerol 3-phosphate to form 1-acyl-sn-glycerol 3-phosphate (lysophosphatidic acid or LPA). The next three steps are localized to the endoplasmic reticulum membrane. The enzyme 1-acyl-sn-glycerol-3-phosphate acyltransferase converts LPA into phosphatidic acid (1,2-diacyl-sn-glycerol 3-phosphate) by esterifying an acyl-group to the sn-2 position of the glycerol backbone. Next, magnesium-dependent phosphatidate phosphatase catalyzes the conversion of phosphatidic acid into diacylglycerol. Last, the enzyme diacylglycerol O-acyltransferase synthesizes triacylglycerol from diacylglycerol and a fatty acyl-CoA.

## Proteins
Glycerol-3-phosphate dehydrogenase [NAD(+)], cytoplasmic (Gpd1, P13707)

## Metabolites
Coenzyme A; DG(i-22:0/21:0/0:0); Dihydroxyacetone phosphate; Glycerol 3-phosphate; Heneicosanoyl-CoA; Hydrogen Ion; Isodocosanoyl-CoA; LysoPA(i-22:0/0:0); NAD; NADH; PA(i-22:0/21:0); Pentadecanoyl-CoA; Phosphate; TG(i-22:0/21:0/15:0); Water

## Reactions among these elements
1. Dihydroxyacetone phosphate + NADH => Glycerol 3-phosphate + NAD; enzyme: Glycerol-3-phosphate dehydrogenase [NAD(+)], cytoplasmic (Gpd1)
2. Isodocosanoyl-CoA + Glycerol 3-phosphate => Coenzyme A + LysoPA(i-22:0/0:0); enzyme: Glycerol-3-phosphate acyltransferase (Gpam)
3. LysoPA(i-22:0/0:0) + Heneicosanoyl-CoA => Coenzyme A + PA(i-22:0/21:0); enzyme: 1-Acyl-sn-glycerol-3-phosphate acyltransferase
4. PA(i-22:0/21:0) + Water => DG(i-22:0/21:0/0:0) + Phosphate; enzyme: Phosphatidate phosphatase
5. DG(i-22:0/21:0/0:0) + Pentadecanoyl-CoA => TG(i-22:0/21:0/15:0) + Coenzyme A; enzyme: Diacylglycerol O-acyltransferase

Pathway: De Novo Triacylglycerol Biosynthesis TG(i-22:0/21:0/15:0) (PW150605)